One subsystem of EMBL GEMs Ruminococcus gauvreauii DSM 19829, a genome-scale metabolic model of Ruminococcus gauvreauii DSM 19829: 5 reactions and 4 genes.
The model file names no subsystems; reactions are grouped by the subsystem or pathway that their identifiers have in BiGG, VMH, KEGG or MetaCyc, so a group may be only a fragment of its pathway.

- L-Malate + NAD+ → CO2 + NADH + Pyruvate in the cytosol. Malic enzyme (NAD) (EC 1.1.1.39), encoded by WP_028530237.1.
- L-Malate + NADP+ → CO2 + NADPH + Pyruvate in the cytosol. Malic enzyme (NADP) (EC 1.1.1.40), encoded by WP_028530237.1.
- H2O + Diphosphate → H+ + 2 Phosphate in the cytosol. Inorganic diphosphatase (EC 3.6.1.1), encoded by WP_028528282.1 or WP_028529197.1.
- H2O + Inorganic triphosphate → H+ + Phosphate + Diphosphate in the cytosol. Inorganic triphosphatase (EC 3.6.1.25), encoded by WP_028529197.1.
- ATP + Oxaloacetate → ADP + CO2 + Phosphoenolpyruvate in the cytosol. Phosphoenolpyruvate carboxykinase (EC 4.1.1.49), encoded by WP_028527954.1.

Genes: WP_028530237.1, WP_028528282.1, WP_028529197.1, WP_028527954.1

Subsystem: Anaplerotic Reactions